Fructose and mannose metabolism in Treponema pallidum subsp. pertenue (strain Samoa D)
Subsystem of Path2Models BMID000000140755, a genome-scale metabolic model of Treponema pallidum subsp. pertenue (strain Samoa D). It holds 9 reactions and 5 genes.
The model assigns no subsystems; reactions are grouped by the KEGG pathway of their KEGG reaction, so a group may be only a fragment of its pathway. Arrows are two-way because the pipeline did not curate directions.

- D-fructofuranose 1,6-bisphosphate(4-) <-> D-glyceraldehyde 3-phosphate + glycerone phosphate in the intracellular. D-fructose-1,6-bisphosphate D-glyceraldehyde-3-phosphate-lyase (glycerone-phosphate-forming) (EC 4.1.2.13), encoded by TPESAMD_0662. KEGG R01068, R01070.
- glycerone phosphate <-> D-glyceraldehyde 3-phosphate in the intracellular. D-glyceraldehyde-3-phosphate aldose-ketose-isomerase (EC 5.3.1.1), encoded by TPESAMD_0537. KEGG R01015.
- D-glyceraldehyde + glycerone phosphate <-> D-fructofuranose 1-phosphate(2-) in the intracellular. D-Fructose 1-phosphate D-glyceraldehyde-3-phosphate-lyase (EC 4.1.2.13), encoded by TPESAMD_0662. KEGG R02568.
- H(+) + D-fructofuranose 1,6-bisphosphate(4-) + ADP <-> ATP + beta-D-fructofuranose 6-phosphate(2-) in the intracellular. ATP:D-fructose-6-phosphate 1-phosphotransferase (EC 2.7.1.11), encoded by TPESAMD_0108. KEGG R00756, R04779.
- H(+) + ADP + beta-D-fructofuranose 6-phosphate(2-) <-> beta-D-fructofuranose + ATP in the intracellular. ATP:D-fructose 6-phosphotransferase (EC 2.7.1.1, 2.7.1.4), encoded by TPESAMD_0505. KEGG R00760, R00867.
- H(+) + D-fructofuranose 1,6-bisphosphate(4-) + phosphate <-> diphosphate(3-) + beta-D-fructofuranose 6-phosphate(2-) in the intracellular. diphosphate:D-fructose-6-phosphate 1-phosphotransferase (EC 2.7.1.90), encoded by TPESAMD_0542 or TPESAMD_0108. KEGG R00764, R02073.
- H2O + D-fructofuranose 1,6-bisphosphate(4-) <-> beta-D-fructofuranose 6-phosphate(2-) + phosphate in the intracellular. D-Fructose-1,6-bisphosphate 1-phosphohydrolase (EC 3.1.3.11), encoded by TPESAMD_0108. KEGG R00762, R04780.
- H(+) + D-mannopyranose 6-phosphate(2-) + ADP <-> D-mannopyranose + ATP in the intracellular. ATP:D-mannose 6-phosphotransferase (EC 2.7.1.1, 2.7.1.7), encoded by TPESAMD_0505. KEGG R01326.
- 2 H(+) + D-mannopyranose 6-phosphate(2-) + Protein histidine <-> D-mannopyranose + Protein N(pi)-phospho-L-histidine in the intracellular. Protein-N(pai)-phosphohistidine:sugar N(pai)-phosphotransferase (EC 2.7.1.69), encoded by TPESAMD_0505. KEGG R02630.

Genes: TPESAMD_0662, TPESAMD_0537, TPESAMD_0108, TPESAMD_0505, TPESAMD_0542